Pentose phosphate pathway in Streptomyces scabiei 87.22
Subsystem of KBase model GCF_000091305.1, a genome-scale metabolic model of Streptomyces scabiei 87.22. It holds 17 reactions and 27 genes.
The model file names no subsystems; reactions are grouped by the subsystem or pathway that their identifiers have in BiGG, VMH, KEGG or MetaCyc, so a group may be only a fragment of its pathway.

reaction | equation | compartment | EC | gene rule | PMID
rxn00772_c0: ATP:D-ribose 5-phosphotransferase | ATP + D-Ribose <=> ADP + H+ + ribose-5-phosphate | cytosol | 2.7.1.15 | SCAB_RS28015 and SCAB_RS06300 | -
rxn00777_c0: D-ribose-5-phosphate aldose-ketose-isomerase | ribose-5-phosphate <=> D-Ribulose5-phosphate | cytosol | 5.3.1.6 | SCAB_RS28565 | -
rxn01116_c0: D-Ribulose-5-phosphate 3-epimerase | D-Ribulose5-phosphate <=> D-Xylulose5-phosphate | cytosol | 5.1.3.1 | SCAB_RS36110 | -
rxn01187_c0: D-Xylulose 5-phosphate D-glyceraldehyde-3-phosphate-lyase (adding phosphate; acetyl-phosphate-forming) | Phosphate + D-Xylulose5-phosphate => H2O + Glyceraldehyde3-phosphate + Acetylphosphate | cytosol | 4.1.2.22, 4.1.2.9 | SCAB_RS01945 | -
rxn03884_c0: 2-dehydro-3-deoxy-D-gluconate-6-phosphate D-glyceraldehyde-3-phosphate-lyase | 2-Keto-3-deoxy-6-phosphogluconate <=> Pyruvate + Glyceraldehyde3-phosphate | cytosol | 4.1.2.-, 4.1.2.14 | SCAB_RS41850 and SCAB_RS03050 and SCAB_RS31365 | -
rxn01333_c0: sedoheptulose-7-phosphate:D-glyceraldehyde-3-phosphate glyceronetransferase | Glyceraldehyde3-phosphate + Sedoheptulose7-phosphate <=> D-fructose-6-phosphate + D-Erythrose4-phosphate | cytosol | 2.2.1.2 | SCAB_RS07425 and SCAB_RS33435 | -
rxn00784_c0: 2-deoxy-D-ribose-5-phosphate acetaldehyde-lyase (D-glyceraldehyde-3-phosphate-forming) | deoxyribose-5-phosphate <=> Acetaldehyde + Glyceraldehyde3-phosphate | cytosol | 4.1.2.4 | SCAB_RS16460 | -
rxn01200_c0: Sedoheptulose-7-phosphate:D-glyceraldehyde-3-phosphate glycolaldehyde transferase | Glyceraldehyde3-phosphate + Sedoheptulose7-phosphate <=> ribose-5-phosphate + D-Xylulose5-phosphate | cytosol | 2.2.1.1 | SCAB_RS33440 and SCAB_RS08225 | -
rxn00770_c0: ATP:D-ribose-5-phosphate diphosphotransferase | ATP + ribose-5-phosphate <=> AMP + H+ + PRPP | cytosol | 2.7.6.1 | SCAB_RS25830 and SCAB_RS04320 | -
rxn01987_c0: Deoxyribokinase | ADP + H+ + deoxyribose-5-phosphate <=> ATP + Thyminose | cytosol | 2.7.1.15 | SCAB_RS28015 and SCAB_RS06300 | -
rxn01975_c0: beta-D-Glucose-6-phosphate:NADP+ 1-oxoreductase | NADP + beta-D-Glucose 6-phosphate <=> NADPH + H+ + 6-phospho-D-glucono-1-5-lactone | cytosol | 1.1.1.49 | SCAB_RS07430 and SCAB_RS33430 | -
rxn01476_c0: 6-Phospho-D-glucono-1,5-lactone lactonohydrolase | H2O + 6-phospho-D-glucono-1-5-lactone => H+ + 6-Phospho-D-gluconate | cytosol | 3.1.1.31 | SCAB_RS33420 | -
rxn01115_c0: 6-Phospho-D-gluconate:NADP+ 2-oxidoreductase (decarboxylating) | NADP + 6-Phospho-D-gluconate => NADPH + CO2 + D-Ribulose5-phosphate | cytosol | 1.1.1.351, 1.1.1.44 | SCAB_RS07440 and SCAB_RS05605 and SCAB_RS21765 | -
rxn01275_c0: ATP:D-Gluconate 6-phosphotransferase | ATP + GLCN <=> ADP + H+ + 6-Phospho-D-gluconate | cytosol | 2.7.1.12 | SCAB_RS34910 | -
rxn01107_c0: D-Glucono-1,5-lactone lactonohydrolase | H2O + Gluconolactone => H+ + GLCN | cytosol | 3.1.1.17 | SCAB_RS30420 | -
rxn01121_c0: D-gluconate hydro-lyase (2-dehydro-3-deoxy-D-gluconate-forming) | GLCN => H2O + 2-keto-3-deoxygluconate | cytosol | 4.2.1.140, 4.2.1.39 | SCAB_RS41845 | -
rxn01123_c0: ATP:2-dehydro-3-deoxy-D-gluconate 6-phosphotransferase | ATP + 2-keto-3-deoxygluconate <=> ADP + H+ + 2-Keto-3-deoxy-6-phosphogluconate | cytosol | 2.7.1.178, 2.7.1.45 | SCAB_RS41855 and SCAB_RS16090 and SCAB_RS03055 | -